VYCS01-draft (chinnyy/Gapseq_sponge_MAGs): trehalose degradation V
Organism: an organism or community that the file does not name
5 reactions and 1 gene.

reaction | equation | compartment | EC | gene rule | PMID
alpha-D-Glucose 1-phosphate 1,6-phosphomutase | Glucose-1-phosphate <=> D-glucose-6-phosphate | cytosol | 5.4.2.2, 2.7.5.1 | contig_1_394421_393117 | -
D-Ribose 1,5-phosphomutase | Ribose 1-phosphate <=> ribose-5-phosphate | cytosol | 5.4.2.2, 2.7.5.1 | contig_1_394421_393117 | -
alpha-D-Hexose 1-phosphate 1,6-phosphomutase | alpha-D-Hexose 1-phosphate <=> alpha-D-Hexose 6-phosphate | cytosol | 5.4.2.2, 2.7.5.1 | contig_1_394421_393117 | -
alpha-D-glucose 1,6-phosphomutase | Glucose-1-phosphate <=> beta-D-Glucose 6-phosphate | cytosol | 5.4.2.2, 2.7.5.1 | contig_1_394421_393117 | -
D-Ribose 1,5-phosphomutase | Ribose 1-phosphate <=> alpha-D-Ribose 5-phosphate | cytosol | 5.4.2.2, 2.7.5.1 | contig_1_394421_393117 | -